638_or_mb1_mdr_rdr_dp_mb2_lib_bz_fix (emmaatlls/git_repository_emma): Glycerolipid metabolism
Organism: an organism or community that the file does not name
3 reactions and 4 genes.
The model file names no subsystems; reactions are grouped by the subsystem or pathway that their identifiers have in BiGG, VMH, KEGG or MetaCyc, so a group may be only a fragment of its pathway.

reaction | equation | compartment | EC | gene rule | PMID
ALCD19y: Alcohol dehydrogenase  glycerol  NADP | D-Glyceraldehyde + H+ + NADPH <=> Glycerol + NADP+ | cytosol | 1.1.1.2, 1.1.1.21, 1.1.1.372, 1.1.1.72 | PIEJJB_01220 or PIEJJB_01862 | -
DHAK: Dihydroxyacetone kinase | ATP + Dihydroxyacetone => ADP + Dihydroxyacetone phosphate + H+ | cytosol | 2.7.1.29 | PIEJJB_01495 | -
GLYALDDr: D-Glyceraldehyde dehydrogenase | D-Glyceraldehyde + H2O + NAD+ => (R)-Glycerate + 2 H+ + NADH | cytosol | 1.2.1.3 | PIEJJB_03508 | -